Arginine and proline metabolism in Rhodopseudomonas palustris BisA53
Subsystem of KBase model GCF_000014825.1, a genome-scale metabolic model of Rhodopseudomonas palustris BisA53. It holds 20 reactions and 20 genes.
The model file names no subsystems; reactions are grouped by the subsystem or pathway that their identifiers have in BiGG, VMH, KEGG or MetaCyc, so a group may be only a fragment of its pathway.

reaction | equation | compartment | EC | gene rule | PMID
Proline dehydrogenase | FAD + L-Proline ⇌ FADH2 + 1-Pyrroline-5-carboxylate | cytosol | 1.5.99.8 | RPE_RS21570 | -
L-Proline:NADP+ 5-oxidoreductase | NADP + L-Proline ⇌ NADPH + 2 H+ + 1-Pyrroline-5-carboxylate | cytosol | 1.5.1.2 | RPE_RS07185 | -
L-Proline:NAD+ 5-oxidoreductase | NAD + L-Proline ⇌ NADH + 2 H+ + 1-Pyrroline-5-carboxylate | cytosol | 1.5.1.2 | RPE_RS07185 | -
N2-Acetyl-L-ornithine:2-oxoglutarate aminotransferase | 2-Oxoglutarate + N-Acetylornithine ⇌ L-Glutamate + 2-Acetamido-5-oxopentanoate | cytosol | 2.6.1.11 | RPE_RS24410 | -
ATP:L-glutamate 5-phosphotransferase | ATP + L-Glutamate ⇌ ADP + L-Glutamyl 5-phosphate | cytosol | 2.7.2.11 | RPE_RS02755 | -
L-glutamate-5-semialdehyde:NADP+ 5-oxidoreductase (phosphorylating) | NADPH + H+ + L-Glutamyl 5-phosphate → NADP + Phosphate + L-Glutamate5-semialdehyde | cytosol | 1.2.1.41 | RPE_RS01340 | -
L-glutamate 5-semialdehyde dehydratase (spontaneous) | L-Glutamate5-semialdehyde → H2O + H+ + 1-Pyrroline-5-carboxylate | cytosol | - | - | -
L-Glutamate 5-semialdehyde:NAD+ oxidoreductase | H2O + NAD + L-Glutamate5-semialdehyde → NADH + L-Glutamate + 2 H+ | cytosol | 1.2.1.88, 1.5.1.12 | RPE_RS21570 | -
Acetyl-CoA:L-glutamate N-acetyltransferase | Acetyl-CoA + L-Glutamate → CoA + H+ + N-Acetyl-L-glutamate | cytosol | 2.3.1.1 | RPE_RS00745 | -
N2-Acetyl-L-ornithine:L-glutamate N-acetyltransferase | L-Glutamate + N-Acetylornithine ⇌ Ornithine + N-Acetyl-L-glutamate | cytosol | 2.3.1.35 | RPE_RS00745 | -
L-ornithine carboxy-lyase (putrescine-forming) | Ornithine + H+ → CO2 + Putrescine | cytosol | 4.1.1.17 | RPE_RS15875 | -
Carbamoyl-phosphate:L-ornithine carbamoyltransferase | Ornithine + Carbamoylphosphate → Phosphate + H+ + Citrulline | cytosol | 2.1.3.3 | RPE_RS24405 | -
ATP:N-acetyl-L-glutamate 5-phosphotransferase | ATP + N-Acetyl-L-glutamate ⇌ ADP + n-acetylglutamyl-phosphate | cytosol | 2.7.2.8 | RPE_RS01695 and RPE_RS03235 | -
N-acetyl-L-glutamate-5-semialdehyde:NADP+ 5-oxidoreductase (phosphrylating) | NADPH + H+ + n-acetylglutamyl-phosphate → NADP + Phosphate + 2-Acetamido-5-oxopentanoate | cytosol | 1.2.1.38 | RPE_RS14795 | -
4-Guanidinobutanamide amidohydrolase | H2O + 4-Guanidinobutanamide → NH3 + 4-Guanidinobutanoate | cytosol | 3.5.1.4 | RPE_RS00775 | -
L-Arginine amidinohydrolase | H2O + L-Arginine → Ornithine + Urea | cytosol | 3.5.3.1 | RPE_RS13430 | -
trans-4-Hydroxy-L-proline:(acceptor) oxidoreductase | FAD + trans-4-Hydroxy-L-proline ⇌ FADH2 + 3-Hydroxy-L-1-pyrroline-5-carboxylate | cytosol | 1.5.-.- | RPE_RS21570 | -
4-Aminobutyraldehyde:NAD+ oxidoreductase | H2O + NADP + 4-Aminobutanal → NADPH + 2 H+ + GABA | cytosol | 1.2.1.3 | RPE_RS11340 and RPE_RS16055 and RPE_RS21155 and RPE_RS19575 | -
4-aminobutanal:NAD+ 1-oxidoreductase | H2O + NAD + 4-Aminobutanal → NADH + 2 H+ + GABA | cytosol | 1.2.1.-, 1.2.1.19, 1.2.1.3 | RPE_RS11340 and RPE_RS16055 and RPE_RS19575 and RPE_RS21155 | -
Urea-1-carboxylate amidohydrolase | H2O + 3 H+ + Allophanate → 2 CO2 + 2 NH3 | cytosol | 3.5.1.54 | RPE_RS06180 or (RPE_RS15255 and RPE_RS15260) | -

Genes: RPE_RS02755, RPE_RS00745, RPE_RS15875, RPE_RS21570, RPE_RS24410, RPE_RS00775, RPE_RS01695, RPE_RS03235, RPE_RS13430, RPE_RS07185, RPE_RS11340, RPE_RS16055, RPE_RS21155, RPE_RS19575, RPE_RS01340, RPE_RS14795, RPE_RS06180, RPE_RS15255, RPE_RS15260, RPE_RS24405